Fatty Acid Degradation in Fusobacterium mortiferum ATCC 9817
Subsystem of 469616.30 (emmamglass/PATHGENN), a genome-scale metabolic model of Fusobacterium mortiferum ATCC 9817. It holds 7 reactions and 8 genes.
The model file names no subsystems; reactions are grouped by the subsystem or pathway that their identifiers have in BiGG, VMH, KEGG or MetaCyc, so a group may be only a fragment of its pathway.
Identifiers like psyt:DSAG12_01122 are KEGG genes, often of other species, which seem to stand in for this genome's matching genes.

reaction | equation | compartment | EC | gene rule | PMID
Butanoyl-CoA:oxygen 2-oxidoreductase | Butyryl-CoA + FAD <=> Crotonyl-CoA + FADH2 | cytosol | 1.3.3.6, 1.3.8.1, 1.3.99.- | psyt:DSAG12_01122 or fnu:FN1424 or csh:Closa_3930 or fmo:C4N19_06745 | -
Probable Enoyl-Coa Hydratase/Isomerase | H2O + Crotonyl-CoA <=> (S)-3-Hydroxybutyryl-CoA | cytosol | 4.2.1.-, 4.2.1.17, 4.2.1.55 | fmo:C4N19_07615 | -
Lauroyl-CoA:(acceptor) 2,3-oxidoreductase | (2E)-Dodecenoyl-CoA + FADH2 => Lauroyl-CoA + FAD | cytosol | 1.3.3.6, 1.3.99.-, 1.3.99.13 | psyt:DSAG12_01122 | -
Octanoyl-CoA:oxygen 2-oxidoreductase | (2E)-Octenoyl-CoA + FADH2 => Octanoyl-CoA + FAD | cytosol | 1.3.3.6, 1.3.99.-, 1.3.99.13 | psyt:DSAG12_01122 | -
Decanoyl-CoA:(acceptor) 2,3-oxidoreductase | (2E)-Decenoyl-CoA + FADH2 => Decanoyl-CoA + FAD | cytosol | 1.3.3.6, 1.3.99.-, 1.3.99.13 | psyt:DSAG12_01122 | -
primary_alcohol:NAD+ oxidoreductase | 1-Alcohol + NAD <=> RCHO + NADH + H+ | cytosol | 1.1.1.1, 1.1.1.71 | fmo:C4N19_05825 or fmo:C4N19_05355 | -
Acetyl-Coa C-Acyltransferase, Putative / 3-Ketoacyl-Coa Thiolase, Putative | 2 Acetyl-CoA <=> CoA + Acetoacetyl-CoA | cytosol | 2.3.1.9 | fmo:C4N19_07610 | -